ModelinRefCondition_fpram_c (bgoli/cbmpy-dev): Glycerophospholipid metabolism
Organism: an organism or community that the file does not name
24 reactions.
The model file names no subsystems; reactions are grouped by the subsystem or pathway that their identifiers have in BiGG, VMH, KEGG or MetaCyc, so a group may be only a fragment of its pathway.

reaction | equation | compartment | EC | gene rule | PMID
G3PAT161: glycerol-3-phosphate acyltransferase (C16_1) | cis-hexadec-9-enoyl-[acyl-carrier protein] (n-C16_1) + Glycerol 3-phosphate -> acyl carrier protein + 1-hexadec-9-enoyl-sn-glycerol 3-phosphate | cytosol | 2.3.1.15 | - | -
AGPAT161: 1-hexadec-7-enoyl-sn-glycerol 3-phosphate O-acyltransferase (n-C16_1) | cis-hexadec-9-enoyl-[acyl-carrier protein] (n-C16_1) + 1-hexadec-9-enoyl-sn-glycerol 3-phosphate -> acyl carrier protein + 1,2-dihexadec-9-enoyl-sn-glycerol 3-phosphate | cytosol | 2.3.1.51 | - | -
PAPA161: Phosphatidate phosphatase (n-C16_1) | H2O + 1,2-dihexadec-9-enoyl-sn-glycerol 3-phosphate -> Phosphate + 1,2-Diacyl-sn-glycerol (dihexadec-9-enoyl, n-C16_1) | cytosol | - | - | -
DASYN161: CDP-diacylglycerol synthetase (n-C16_1) | H+ + 1,2-dihexadec-9-enoyl-sn-glycerol 3-phosphate + CTP -> Diphosphate + CDP-1,2-dihexadec-9-enoylglycerol | cytosol | 2.7.7.41 | - | -
PGSA161: Phosphatidylglycerol synthase (n-C16_1) | CDP-1,2-dihexadec-9-enoylglycerol + Glycerol 3-phosphate -> H+ + CMP + Phosphatidylglycerophosphate (dihexadec-9-enoyl, n-C16_1) | cytosol | 2.7.8.5 | - | -
PGPP161: phosphatidylglycerol phosphate phosphatase (n-C16_1) | H2O + Phosphatidylglycerophosphate (dihexadec-9-enoyl, n-C16_1) -> Phosphate + Phosphatidylglycerol (dihexadec-9-enoyl, n-C16_1) | cytosol | 3.1.3.27 | - | -
G3PAT160: glycerol-3-phosphate acyltransferase (C16_0) | Palmitoyl-ACP (n-C16_0ACP) + Glycerol 3-phosphate -> acyl carrier protein + 1-hexadecanoyl-sn-glycerol 3-phosphate | cytosol | 2.3.1.15 | - | -
AGPAT160: 1-hexadecanoyl-sn-glycerol 3-phosphate O-acyltransferase (n-C16_0) | Palmitoyl-ACP (n-C16_0ACP) + 1-hexadecanoyl-sn-glycerol 3-phosphate -> acyl carrier protein + 1,2-dihexadecanoyl-sn-glycerol 3-phosphate | cytosol | 2.3.1.51 | - | -
DASYN160: CDP-diacylglycerol synthetase (n-C16_0) | H+ + 1,2-dihexadecanoyl-sn-glycerol 3-phosphate + CTP -> Diphosphate + CDP-1,2-dihexadecanoylglycerol | cytosol | 2.7.7.41 | - | -
PGSA160: Phosphatidylglycerol synthase (n-C16_0) | CDP-1,2-dihexadecanoylglycerol + Glycerol 3-phosphate -> H+ + CMP + Phosphatidylglycerophosphate (dihexadecanoyl, n-C16_0) | cytosol | 2.7.8.5 | - | -
PGPP160: phosphatidylglycerol phosphate phosphatase (n-C16_0) | H2O + Phosphatidylglycerophosphate (dihexadecanoyl, n-C16_0) -> Phosphate + Phosphatidylglycerol (dihexadecanoyl, n-C16_0) | cytosol | 3.1.3.27 | - | -
PAPA160: Phosphatidate phosphatase (n-C16_0) | H2O + 1,2-dihexadecanoyl-sn-glycerol 3-phosphate -> Phosphate + 1,2-Diacyl-sn-glycerol (dihexadecanoyl, n-C16_0) | cytosol | 3.1.3.4 | - | -
G3PAT181: glycerol-3-phosphate acyltransferase (C18_1) | cis-octadec-11-enoyl-[acyl-carrier protein] (n-C18_1) + Glycerol 3-phosphate -> acyl carrier protein + 1-octadec-11-enoyl-sn-glycerol 3-phosphate | cytosol | 2.3.1.15 | - | -
AGPAT181: 1-octadec-7-enoyl-sn-glycerol 3-phosphate O-acyltransferase (n-C18_1) | 1-octadec-11-enoyl-sn-glycerol 3-phosphate + cis-octadec-11-enoyl-[acyl-carrier protein] (n-C18_1) -> acyl carrier protein + 1,2-dioctadec-11-enoyl-sn-glycerol 3-phosphate | cytosol | 2.3.1.51 | - | -
DASYN181: CDP-diacylglycerol synthetase (n-C18_1) | H+ + 1,2-dioctadec-11-enoyl-sn-glycerol 3-phosphate + CTP -> Diphosphate + CDP-1,2-dioctadec-11-enoylglycerol | cytosol | 2.7.7.41 | - | -
PGSA181: Phosphatidylglycerol synthase (n-C18_1) | CDP-1,2-dioctadec-11-enoylglycerol + Glycerol 3-phosphate -> H+ + CMP + Phosphatidylglycerophosphate (dioctadec-11-enoyl, n-C18_1) | cytosol | 2.7.8.5 | - | -
PGPP181: phosphatidylglycerol phosphate phosphatase (n-C18_1) | H2O + Phosphatidylglycerophosphate (dioctadec-11-enoyl, n-C18_1) -> Phosphate + Phosphatidylglycerol (dioctadec-enoyl, n-C18_1) | cytosol | 3.1.3.27 | - | -
PAPA181: Phosphatidate phosphatase (n-C18_1) | H2O + 1,2-dioctadec-11-enoyl-sn-glycerol 3-phosphate -> Phosphate + 1,2-Diacyl-sn-glycerol (dioctadec-11-enoyl, n-C18_1) | cytosol | - | - | -
G3PAT180: glycerol-3-phosphate acyltransferase (C18_0) | Octadecanoyl-ACP (n-C18_0ACP) + Glycerol 3-phosphate -> acyl carrier protein + 1-octadecanoyl-sn-glycerol 3-phosphate | cytosol | 2.3.1.15 | - | -
AGPAT180: 1-octadecanoyl-sn-glycerol 3-phosphate O-acyltransferase (n-C18_0) | 1-octadecanoyl-sn-glycerol 3-phosphate + Octadecanoyl-ACP (n-C18_0ACP) -> acyl carrier protein + 1,2-dioctadecanoyl-sn-glycerol 3-phosphate | cytosol | 2.3.1.51 | - | -
PAPA180: Phosphatidate phosphatase (n-C18_0) | H2O + 1,2-dioctadecanoyl-sn-glycerol 3-phosphate -> Phosphate + 1,2-Diacyl-sn-glycerol (dioctadecanoyl, n-C18_0) | cytosol | - | - | -
DASYN180: CDP-diacylglycerol synthetase (n-C18_0) | H+ + 1,2-dioctadecanoyl-sn-glycerol 3-phosphate + CTP -> Diphosphate + CDP-1,2-dioctadecanoylglycerol | cytosol | 2.7.7.41 | - | -
PGSA180: Phosphatidylglycerol synthase (n-C18_0) | CDP-1,2-dioctadecanoylglycerol + Glycerol 3-phosphate -> H+ + CMP + Phosphatidylglycerophosphate (dioctadecanoyl, n-C18_0) | cytosol | 2.7.8.5 | - | -
PGPP180: phosphatidylglycerol phosphate phosphatase (n-C18_0) | H2O + Phosphatidylglycerophosphate (dioctadecanoyl, n-C18_0) -> Phosphate + Phosphatidylglycerol (dioctadecanoyl, n-C18_0) | cytosol | 3.1.3.27 | - | -